Arginine biosynthesis - Escherichia coli O145:H28 RM13514 (EHEC)
KEGG pathway ecoo00220
Organism: Escherichia coli O145:H28 RM13514 (EHEC) (Prokaryotes > Bacteria > Enterobacteria > Escherichia)
Derived from the reference map by orthology, which does not show that the pathway is active here.
Class: Metabolism > Amino acid metabolism

Ornithine biosynthesis, glutamate => ornithine (module M00028, complete in this genome):
Step 1: L-Glutamate => N-Acetyl-L-glutamate. Acetyl-CoA + L-Glutamate <=> CoA + N-Acetyl-L-glutamate (R00259, EC 2.3.1.1). Catalysed by amino-acid N-acetyltransferase: argA (ECRM13514_3681).
Step 2: N-Acetyl-L-glutamate => N-Acetyl-L-glutamate 5-phosphate. ATP + N-Acetyl-L-glutamate <=> ADP + N-Acetyl-L-glutamate 5-phosphate (R02649, EC 2.7.2.8). Catalysed by acetylglutamate kinase: argB (ECRM13514_5077).
Step 3: N-Acetyl-L-glutamate 5-phosphate => N-Acetyl-L-glutamate 5-semialdehyde. N-Acetyl-L-glutamate 5-semialdehyde + Orthophosphate + NADP+ <=> N-Acetyl-L-glutamate 5-phosphate + NADPH + H+ (R03443, EC 1.2.1.38). Catalysed by N-acetyl-gamma-glutamyl-phosphate reductase: argC (ECRM13514_5076).
Step 4: N-Acetyl-L-glutamate 5-semialdehyde => N-Acetylornithine. N-Acetylornithine + 2-Oxoglutarate <=> N-Acetyl-L-glutamate 5-semialdehyde + L-Glutamate (R02283, EC 2.6.1.11). Catalysed by acetylornithine/N-succinyldiaminopimelate aminotransferase: argD_2 (ECRM13514_4308).
Step 5: N-Acetylornithine => L-Ornithine. N-Acetylornithine + H2O <=> Acetate + L-Ornithine (R00669, EC 3.5.1.16). Catalysed by acetylornithine deacetylase: argE (ECRM13514_5075).

Arginine biosynthesis, ornithine => arginine (module M00844, complete in this genome):
Step 1: Carbamoyl phosphate + L-Ornithine => L-Citrulline. Carbamoyl phosphate + L-Ornithine <=> Orthophosphate + L-Citrulline (R01398, EC 2.1.3.3). Catalysed by ornithine carbamoyltransferase: argI (ECRM13514_5519).
Step 2: L-Citrulline + L-Aspartate => N-(L-Arginino)succinate. ATP + L-Citrulline + L-Aspartate <=> AMP + Diphosphate + N-(L-Arginino)succinate (R01954, EC 6.3.4.5). Catalysed by argininosuccinate synthase: argG (ECRM13514_4131).
Step 3: N-(L-Arginino)succinate => L-Arginine + Fumarate. N-(L-Arginino)succinate <=> Fumarate + L-Arginine (R01086, EC 4.3.2.1). Catalysed by argininosuccinate lyase: argH (ECRM13514_5078).

Ornithine-ammonia cycle (module M00978, partly present):
Step 1: Ammonia => L-Glutamine. ATP + L-Glutamate + Ammonia <=> ADP + Orthophosphate + L-Glutamine (R00253, EC 6.3.1.2). Catalysed by glutamine synthetase: glnA (ECRM13514_4943).
Step 2: L-Glutamine => Carbamoyl phosphate. 2 ATP + L-Glutamine + HCO3- + H2O <=> 2 ADP + Orthophosphate + L-Glutamate + Carbamoyl phosphate (R00575, EC 6.3.5.5). Catalysed by carbamoyl-phosphate synthase large subunit: carB (ECRM13514_0033); carbamoyl-phosphate synthase small subunit: carA (ECRM13514_0032).
Step 3: Carbamoyl phosphate => L-Citrulline. Reaction R01398 (argI), as in step 1 of module M00844.
Step 4: L-Citrulline => N-(L-Arginino)succinate. Reaction R01954 (argG), as in step 2 of module M00844.
Step 5: N-(L-Arginino)succinate => L-Arginine. Reaction R01086 (argH), as in step 3 of module M00844.
Step 6: L-Arginine => CO2 + Ammonia. Reaction R13308. No gene is listed for this step.

Further reactions:
N-Acetyl-L-citrulline => L-Citrulline. N-Acetyl-L-citrulline + H2O <=> Acetate + L-Citrulline (R09107, EC 3.5.1.16). Catalysed by acetylornithine deacetylase: argE.
Ammonia <=> Carbamoyl phosphate. ATP + Ammonia + HCO3- <=> ADP + Carbamoyl phosphate + H2O (R00150, EC 2.7.2.2). Catalysed by carbamate kinase: arcC (ECRM13514_0316), yahI (ECRM13514_0527), yqeA (ECRM13514_3729).
L-Glutamate <=> Ammonia. L-Glutamate + NADP+ + H2O <=> 2-Oxoglutarate + Ammonia + NADPH + H+ (R00248, EC 1.4.1.4). Catalysed by glutamate dehydrogenase (NADP+): gdhA (ECRM13514_2259).
L-Glutamine => Ammonia. L-Glutamine + H2O <=> L-Glutamate + Ammonia (R00256, EC 3.5.1.2, 6.3.5.5). Catalysed by glutaminase: ybaS (ECRM13514_0358), yneH (ECRM13514_1866); carbamoyl-phosphate synthase large subunit: carB; carbamoyl-phosphate synthase small subunit: carA.
Urea => Ammonia + HCO3-. Urea + 2 H2O <=> HCO3- + 2 Ammonia (R13420, EC 3.5.1.5). Catalysed by urease subunit alpha: ureC (ECRM13514_1223), ureC_2 (ECRM13514_4013); urease subunit beta: ureB (ECRM13514_1222), ureB_2 (ECRM13514_4012); urease subunit gamma: ureA (ECRM13514_1221), ureA_2 (ECRM13514_4011).
2-Oxoglutarate => L-Glutamate. L-Alanine + 2-Oxoglutarate <=> Pyruvate + L-Glutamate (R00258, EC 2.6.1.2). Catalysed by alanine-synthesizing transaminase: ECRM13514_3046.
2-Oxoglutarate => L-Glutamate. L-Aspartate + 2-Oxoglutarate <=> Oxaloacetate + L-Glutamate (R00355, EC 2.6.1.1). Catalysed by aspartate aminotransferase: aspC (ECRM13514_1033).

Modules complete in this genome:
Ornithine biosynthesis, glutamate => ornithine (M00028)
Arginine biosynthesis, ornithine => arginine (M00844)
